glycogen degradation II in an organism or community that the file does not name
Subsystem of filtered-Reactions.tbl (DriesClose/Validation-PaRMMoSaHN), a genome-scale metabolic model of an organism or community that the file does not name. It holds 12 reactions and 7 genes.

1. D-Ribose 1,5-phosphomutase, EC 5.4.2.7, 2.7.5.6
   Ribose 1-phosphate ⇌ ribose-5-phosphate  (cytosol)
   Genes: EGBHEG_16090 or EGBHEG_18405
   MetaNetX MNXR106810

2. alpha-D-Hexose 1-phosphate 1,6-phosphomutase, EC 5.4.2.2, 2.7.5.1
   alpha-D-Hexose 1-phosphate ⇌ alpha-D-Hexose 6-phosphate  (cytosol)
   Genes: EGBHEG_18405
   KEGG R03319; MetaNetX MNXR108091

3. 1,4-alpha-D-Glucan:orthophosphate alpha-D-glucosyltransferase, EC 2.4.1.1
   Phosphate + Starch → Glucose-1-phosphate + Amylose  (cytosol)
   Genes: EGBHEG_17875 or EGBHEG_22350 or EGBHEG_23735

4. alpha-D-Glucose 1-phosphate 1,6-phosphomutase, EC 5.4.2.2, 2.7.5.1
   Glucose-1-phosphate ⇌ D-glucose-6-phosphate  (cytosol)
   Genes: EGBHEG_18405
   KEGG R08639; MetaNetX MNXR102548

5. glycogen phosphorylase, EC 2.4.1.1
   Phosphate + branching glycogen ⇌ Glucose-1-phosphate + glycogen(n-1)branch  (cytosol)
   Genes: EGBHEG_17875 or EGBHEG_22350 or EGBHEG_23735

6. alpha-D-glucose 1,6-phosphomutase, EC 5.4.2.2, 2.7.5.1
   Glucose-1-phosphate ⇌ beta-D-Glucose 6-phosphate  (cytosol)
   Genes: EGBHEG_18405

7. Amylomaltase (maltotriose), EC 2.4.1.25, 2.4.1.3
   Maltose + Amylotriose ⇌ D-Glucose + Maltotetraose  (cytosol)
   Genes: EGBHEG_17870 or EGBHEG_23735 or EGBHEG_23905
   MetaNetX MNXR95800

8. Amylomaltase (maltotetraose), EC 2.4.1.25, 2.4.1.3
   Maltose + Maltotetraose ⇌ D-Glucose + Maltopentaose  (cytosol)
   Genes: EGBHEG_17870 or EGBHEG_23735 or EGBHEG_23905
   MetaNetX MNXR95801

9. Amylomaltase (maltopentaose), EC 2.4.1.25, 2.4.1.3
   Maltose + Maltopentaose ⇌ D-Glucose + Maltohexaose  (cytosol)
   Genes: EGBHEG_17870 or EGBHEG_23735 or EGBHEG_23905
   MetaNetX MNXR95802

10. Amylomaltase (maltohexaose), EC 2.4.1.25, 2.4.1.3
   Maltose + Maltohexaose ⇌ D-Glucose + Maltoheptaose  (cytosol)
   Genes: EGBHEG_17870 or EGBHEG_23735 or EGBHEG_23905
   MetaNetX MNXR95803

11. D-Ribose 1,5-phosphomutase, EC 5.4.2.7, 2.7.5.6
   Ribose 1-phosphate ⇌ alpha-D-Ribose 5-phosphate  (cytosol)
   Genes: EGBHEG_16090 or EGBHEG_18405

12. R06185, EC 2.4.1.1
   Phosphate + Dextrin → Glucose-1-phosphate + Amylose  (cytosol)
   Genes: EGBHEG_17875 or EGBHEG_22350 or EGBHEG_23735